Lactobacillus malefermentans DSM 5705 = KCTC 3548 (Tjmoutinho/Lactobacillus): Exchange and demand reactions
Organism: Secundilactobacillus malefermentans DSM 5705 = KCTC 3548
111 reactions.

Boundary reactions, extracellular, both ways: L-methionine R-oxide; Pb; Glycine; H+; L-alanylglycine; ala-L-Thr-L; ala-L-glu-L; Salicin; Cd2+; GLUM; D-Fructose; H2O; Cu2+; D-Mannitol; Cys-Gly; GLCN; L-Arginine; Ornithine; hexanesulfonate; Fe2+; Maltose; Glycerol; Gly-Met; Phosphate; L-Methionine; Choline sulfate; Zn2+; Choline; ala-L-asp-L; D-Glucose; Sucrose; ethanesulfonate; Dulcose; Taurine; 2-keto-3-deoxygluconate; Gly-Phe; D-Serine; L-Serine; Xylose; D-Methionine; L-Aspartate; N-Acetyl-D-glucosamine; Butyro-betaine; Gly-Cys; Ursin; XAN; Gly-Gln; Allantoin; Riboflavin; Sorbitol; D-Alanine; Galactose; Cytosine; Mg; L-Malate; Na+; D-Mannose; Thiamin; Isethionate; butanesulfonate; L-Lysine; BET; Gly-Tyr; fe3; Mn2+; Co2+; ARSENOBETAINE; L-Methionine S-oxide; 2-Oxoglutarate; Hg2+; Ala-Leu; L-Cysteate; gly-asp-L; MOPS; TRHL; L-Glutamate; HYXN; crotonobetaine; Sulfoacetate; gly-pro-L; Gly-Leu; BIOT; O2; gly-glu-L; methanesulfonate; Ala-Gln; Uracil; L-Glutamine; met-L-ala-L; gly-asn-L; K+; Ala-His; CO2; Cl-; Palmitate; Sulfate; L-Valine; L-Isoleucine; Heme; 4-Hydroxybenzoate; L-Tryptophan; Spermidine; Folate; PAN; Ca2+; dGTP; Cobinamide; Menaquinone 7; Nicotinamide ribonucleotide; ocdca.
Boundary reactions, cytosol, both ways: Biomass.